Fatty acid metabolism - Squalius cephalus (European chub)
KEGG pathway scep01212
Organism: Squalius cephalus (European chub)
The steps and any description are KEGG's general ones. This genome's genes are matched to them by orthology.
Only part of this genome's gene assignments is listed here.
Class: Pathway map

## Fatty acid biosynthesis, elongation (module M00083, complete in this genome)
(1) Acetyl-[acyl-carrier protein] + Malonyl-[acyl-carrier protein] => Acetoacetyl-[acp]. Acetyl-[acyl-carrier protein] + Malonyl-[acyl-carrier protein] <=> Acetoacetyl-[acp] + CO2 + Acyl-carrier protein (R04355, EC 2.3.1.179, 2.3.1.85). Catalysed by fatty acid synthase, animal type: fasn (307147208); 3-oxoacyl-[acyl-carrier-protein] synthase II: oxsm (307163648).
(2) Acetoacetyl-[acp] => (3R)-3-Hydroxybutanoyl-[acyl-carrier protein]. (3R)-3-Hydroxybutanoyl-[acyl-carrier protein] + NADP+ <=> Acetoacetyl-[acp] + NADPH + H+ (R04533, EC 2.3.1.85). Catalysed by fatty acid synthase, animal type: fasn.
(3) (3R)-3-Hydroxybutanoyl-[acyl-carrier protein] => But-2-enoyl-[acyl-carrier protein]. (3R)-3-Hydroxybutanoyl-[acyl-carrier protein] <=> But-2-enoyl-[acyl-carrier protein] + H2O (R04428, EC 2.3.1.85). Catalysed by fatty acid synthase, animal type: fasn.
(4) But-2-enoyl-[acyl-carrier protein] => Butyryl-[acp]. Butyryl-[acp] + NADP+ <=> But-2-enoyl-[acyl-carrier protein] + NADPH + H+ (R04430, EC 2.3.1.85, 1.3.1.-). Catalysed by fatty acid synthase, animal type: fasn; mitochondrial enoyl-[acyl-carrier protein] reductase / trans-2-enoyl-CoA reductase: mecr (307172155).
(5) Butyryl-[acp] + Malonyl-[acyl-carrier protein] => 3-Oxohexanoyl-[acp]. Butyryl-[acp] + Malonyl-[acyl-carrier protein] <=> 3-Oxohexanoyl-[acp] + CO2 + Acyl-carrier protein (R04952, EC 2.3.1.179, 2.3.1.85). Catalysed by fatty acid synthase, animal type: fasn; 3-oxoacyl-[acyl-carrier-protein] synthase II: oxsm.
(6) 3-Oxohexanoyl-[acp] => (3R)-3-Hydroxyhexanoyl-[acyl-carrier protein]. (3R)-3-Hydroxyhexanoyl-[acyl-carrier protein] + NADP+ <=> 3-Oxohexanoyl-[acp] + NADPH + H+ (R04953, EC 2.3.1.85). Catalysed by fatty acid synthase, animal type: fasn.
(7) (3R)-3-Hydroxyhexanoyl-[acyl-carrier protein] => trans-Hex-2-enoyl-[acp]. (3R)-3-Hydroxyhexanoyl-[acyl-carrier protein] <=> trans-Hex-2-enoyl-[acp] + H2O (R04954, EC 2.3.1.85). Catalysed by fatty acid synthase, animal type: fasn.
(8) trans-Hex-2-enoyl-[acp] => Hexanoyl-[acp]. Hexanoyl-[acp] + NADP+ <=> trans-Hex-2-enoyl-[acp] + NADPH + H+ (R04956, EC 2.3.1.85, 1.3.1.-). Catalysed by fatty acid synthase, animal type: fasn; mitochondrial enoyl-[acyl-carrier protein] reductase / trans-2-enoyl-CoA reductase: mecr.
(9) Hexanoyl-[acp] + Malonyl-[acyl-carrier protein] => 3-Oxooctanoyl-[acp]. Hexanoyl-[acp] + Malonyl-[acyl-carrier protein] <=> 3-Oxooctanoyl-[acp] + CO2 + Acyl-carrier protein (R04957, EC 2.3.1.179, 2.3.1.85). Catalysed by fatty acid synthase, animal type: fasn; 3-oxoacyl-[acyl-carrier-protein] synthase II: oxsm.
(10) 3-Oxooctanoyl-[acp] => (3R)-3-Hydroxyoctanoyl-[acyl-carrier protein]. (3R)-3-Hydroxyoctanoyl-[acyl-carrier protein] + NADP+ <=> 3-Oxooctanoyl-[acp] + NADPH + H+ (R04536, EC 2.3.1.85). Catalysed by fatty acid synthase, animal type: fasn.
(11) (3R)-3-Hydroxyoctanoyl-[acyl-carrier protein] => trans-Oct-2-enoyl-[acp]. (3R)-3-Hydroxyoctanoyl-[acyl-carrier protein] <=> trans-Oct-2-enoyl-[acp] + H2O (R04537, EC 2.3.1.85). Catalysed by fatty acid synthase, animal type: fasn.
(12) trans-Oct-2-enoyl-[acp] => Octanoyl-[acp]. Octanoyl-[acp] + NADP+ <=> trans-Oct-2-enoyl-[acp] + NADPH + H+ (R04959, EC 2.3.1.85, 1.3.1.-). Catalysed by fatty acid synthase, animal type: fasn; mitochondrial enoyl-[acyl-carrier protein] reductase / trans-2-enoyl-CoA reductase: mecr.
(13) Octanoyl-[acp] + Malonyl-[acyl-carrier protein] => 3-Oxodecanoyl-[acp]. Octanoyl-[acp] + Malonyl-[acyl-carrier protein] <=> 3-Oxodecanoyl-[acp] + CO2 + Acyl-carrier protein (R04960, EC 2.3.1.179, 2.3.1.85). Catalysed by fatty acid synthase, animal type: fasn; 3-oxoacyl-[acyl-carrier-protein] synthase II: oxsm.
(14) 3-Oxodecanoyl-[acp] => (3R)-3-Hydroxydecanoyl-[acyl-carrier protein]. (3R)-3-Hydroxydecanoyl-[acyl-carrier protein] + NADP+ <=> 3-Oxodecanoyl-[acp] + NADPH (R04534, EC 2.3.1.85). Catalysed by fatty acid synthase, animal type: fasn.
(15) (3R)-3-Hydroxydecanoyl-[acyl-carrier protein] => trans-Dec-2-enoyl-[acp]. (3R)-3-Hydroxydecanoyl-[acyl-carrier protein] <=> trans-Dec-2-enoyl-[acp] + H2O (R04535, EC 2.3.1.85). Catalysed by fatty acid synthase, animal type: fasn.
(16) trans-Dec-2-enoyl-[acp] => Decanoyl-[acp]. Decanoyl-[acp] + NADP+ <=> trans-Dec-2-enoyl-[acp] + NADPH + H+ (R04962, EC 2.3.1.85, 1.3.1.-). Catalysed by fatty acid synthase, animal type: fasn; mitochondrial enoyl-[acyl-carrier protein] reductase / trans-2-enoyl-CoA reductase: mecr.
(17) Decanoyl-[acp] + Malonyl-[acyl-carrier protein] => 3-Oxododecanoyl-[acp]. Decanoyl-[acp] + Malonyl-[acyl-carrier protein] <=> 3-Oxododecanoyl-[acp] + CO2 + Acyl-carrier protein (R04963, EC 2.3.1.179, 2.3.1.85). Catalysed by fatty acid synthase, animal type: fasn; 3-oxoacyl-[acyl-carrier-protein] synthase II: oxsm.
(18) 3-Oxododecanoyl-[acp] => (3R)-3-Hydroxydodecanoyl-[acyl-carrier protein]. (3R)-3-Hydroxydodecanoyl-[acyl-carrier protein] + NADP+ <=> 3-Oxododecanoyl-[acp] + NADPH + H+ (R04964, EC 2.3.1.85). Catalysed by fatty acid synthase, animal type: fasn.
(19) (3R)-3-Hydroxydodecanoyl-[acyl-carrier protein] => trans-Dodec-2-enoyl-[acp]. (3R)-3-Hydroxydodecanoyl-[acyl-carrier protein] <=> trans-Dodec-2-enoyl-[acp] + H2O (R04965, EC 2.3.1.85). Catalysed by fatty acid synthase, animal type: fasn.
(20) trans-Dodec-2-enoyl-[acp] => Dodecanoyl-[acyl-carrier protein]. Dodecanoyl-[acyl-carrier protein] + NADP+ <=> trans-Dodec-2-enoyl-[acp] + NADPH + H+ (R04725, EC 2.3.1.85, 1.3.1.-). Catalysed by fatty acid synthase, animal type: fasn; mitochondrial enoyl-[acyl-carrier protein] reductase / trans-2-enoyl-CoA reductase: mecr.
(21) Dodecanoyl-[acyl-carrier protein] + Malonyl-[acyl-carrier protein] => 3-Oxotetradecanoyl-[acp]. Dodecanoyl-[acyl-carrier protein] + Malonyl-[acyl-carrier protein] <=> 3-Oxotetradecanoyl-[acp] + CO2 + Acyl-carrier protein (R04726, EC 2.3.1.179, 2.3.1.85). Catalysed by fatty acid synthase, animal type: fasn; 3-oxoacyl-[acyl-carrier-protein] synthase II: oxsm.
(22) 3-Oxotetradecanoyl-[acp] => (3R)-3-Hydroxytetradecanoyl-[acyl-carrier protein]. (3R)-3-Hydroxytetradecanoyl-[acyl-carrier protein] + NADP+ <=> 3-Oxotetradecanoyl-[acp] + NADPH + H+ (R04566, EC 2.3.1.85). Catalysed by fatty acid synthase, animal type: fasn.
(23) (3R)-3-Hydroxytetradecanoyl-[acyl-carrier protein] => trans-Tetradec-2-enoyl-[acp]. (3R)-3-Hydroxytetradecanoyl-[acyl-carrier protein] <=> trans-Tetradec-2-enoyl-[acp] + H2O (R04568, EC 2.3.1.85). Catalysed by fatty acid synthase, animal type: fasn.
(24) trans-Tetradec-2-enoyl-[acp] => Tetradecanoyl-[acp]. Tetradecanoyl-[acp] + NADP+ <=> trans-Tetradec-2-enoyl-[acp] + NADPH + H+ (R04967, EC 2.3.1.85, 1.3.1.-). Catalysed by fatty acid synthase, animal type: fasn; mitochondrial enoyl-[acyl-carrier protein] reductase / trans-2-enoyl-CoA reductase: mecr.
(25) Tetradecanoyl-[acp] + Malonyl-[acyl-carrier protein] => 3-Oxohexadecanoyl-[acp]. Tetradecanoyl-[acp] + Malonyl-[acyl-carrier protein] <=> 3-Oxohexadecanoyl-[acp] + CO2 + Acyl-carrier protein (R04968, EC 2.3.1.179, 2.3.1.85). Catalysed by fatty acid synthase, animal type: fasn; 3-oxoacyl-[acyl-carrier-protein] synthase II: oxsm.
(26) 3-Oxohexadecanoyl-[acp] => (3R)-3-Hydroxypalmitoyl-[acyl-carrier protein]. (3R)-3-Hydroxypalmitoyl-[acyl-carrier protein] + NADP+ <=> 3-Oxohexadecanoyl-[acp] + NADPH + H+ (R04543, EC 2.3.1.85). Catalysed by fatty acid synthase, animal type: fasn.
(27) (3R)-3-Hydroxypalmitoyl-[acyl-carrier protein] => trans-Hexadec-2-enoyl-[acp]. (3R)-3-Hydroxypalmitoyl-[acyl-carrier protein] <=> trans-Hexadec-2-enoyl-[acp] + H2O (R04544, EC 2.3.1.85). Catalysed by fatty acid synthase, animal type: fasn.
(28) trans-Hexadec-2-enoyl-[acp] => Hexadecanoyl-[acp]. Hexadecanoyl-[acp] + NADP+ <=> trans-Hexadec-2-enoyl-[acp] + NADPH + H+ (R04970, EC 2.3.1.85, 1.3.1.-). Catalysed by fatty acid synthase, animal type: fasn; mitochondrial enoyl-[acyl-carrier protein] reductase / trans-2-enoyl-CoA reductase: mecr.

## beta-Oxidation (module M00087, complete in this genome)
(1) Palmitoyl-CoA => trans-Hexadec-2-enoyl-CoA. Palmitoyl-CoA + FAD <=> trans-Hexadec-2-enoyl-CoA + FADH2 (R01279, EC 1.3.3.6, 1.3.8.7, 1.3.8.9). Catalysed by acyl-CoA oxidase: acox3 (307155809), acox1 (307166196); acyl-CoA dehydrogenase: acadm (307162212); very long chain acyl-CoA dehydrogenase: acadvl (307155233).
(2) trans-Hexadec-2-enoyl-CoA <=> (S)-3-Hydroxyhexadecanoyl-CoA. (S)-3-Hydroxyhexadecanoyl-CoA <=> trans-Hexadec-2-enoyl-CoA + H2O (R04738, EC 4.2.1.17). Catalysed by enoyl-CoA hydratase: echs1 (307149049); enoyl-CoA hydratase / 3-hydroxyacyl-CoA dehydrogenase / 3,2-trans-enoyl-CoA isomerase: ehhadh (307164197); enoyl-CoA hydratase / long-chain 3-hydroxyacyl-CoA dehydrogenase: hadhab (307147847), hadhaa (307169024).
(3) (S)-3-Hydroxyhexadecanoyl-CoA <=> 3-Oxopalmitoyl-CoA. (S)-3-Hydroxyhexadecanoyl-CoA + NAD+ <=> 3-Oxopalmitoyl-CoA + NADH + H+ (R04737, EC 1.1.1.211, 1.1.1.35). Catalysed by enoyl-CoA hydratase / 3-hydroxyacyl-CoA dehydrogenase / 3,2-trans-enoyl-CoA isomerase: ehhadh; enoyl-CoA hydratase / long-chain 3-hydroxyacyl-CoA dehydrogenase: hadhab, hadhaa.
(4) 3-Oxopalmitoyl-CoA <=> Tetradecanoyl-CoA + Acetyl-CoA. Tetradecanoyl-CoA + Acetyl-CoA <=> CoA + 3-Oxopalmitoyl-CoA (R03991, EC 2.3.1.16). Catalysed by acetyl-CoA acyltransferase 2: acaa2 (307173441).
(5) Tetradecanoyl-CoA => trans-Tetradec-2-enoyl-CoA. Tetradecanoyl-CoA + FAD <=> trans-Tetradec-2-enoyl-CoA + FADH2 (R03990, EC 1.3.3.6, 1.3.8.7, 1.3.8.9). Catalysed by acyl-CoA oxidase: acox3, acox1; acyl-CoA dehydrogenase: acadm; very long chain acyl-CoA dehydrogenase: acadvl.
(6) trans-Tetradec-2-enoyl-CoA <=> (S)-3-Hydroxytetradecanoyl-CoA. (S)-3-Hydroxytetradecanoyl-CoA <=> trans-Tetradec-2-enoyl-CoA + H2O (R04740, EC 4.2.1.17). Catalysed by enoyl-CoA hydratase: echs1; enoyl-CoA hydratase / 3-hydroxyacyl-CoA dehydrogenase / 3,2-trans-enoyl-CoA isomerase: ehhadh; enoyl-CoA hydratase / long-chain 3-hydroxyacyl-CoA dehydrogenase: hadhab, hadhaa.
(7) (S)-3-Hydroxytetradecanoyl-CoA <=> 3-Oxotetradecanoyl-CoA. (S)-3-Hydroxytetradecanoyl-CoA + NAD+ <=> 3-Oxotetradecanoyl-CoA + NADH (R04739, EC 1.1.1.211, 1.1.1.35). Catalysed by enoyl-CoA hydratase / 3-hydroxyacyl-CoA dehydrogenase / 3,2-trans-enoyl-CoA isomerase: ehhadh; enoyl-CoA hydratase / long-chain 3-hydroxyacyl-CoA dehydrogenase: hadhab, hadhaa.
(8) 3-Oxotetradecanoyl-CoA <=> Lauroyl-CoA + Acetyl-CoA. Lauroyl-CoA + Acetyl-CoA <=> CoA + 3-Oxotetradecanoyl-CoA (R03858, EC 2.3.1.16). Catalysed by acetyl-CoA acyltransferase 2: acaa2.
(9) Lauroyl-CoA => 2-trans-Dodecenoyl-CoA. Lauroyl-CoA + FAD <=> 2-trans-Dodecenoyl-CoA + FADH2 (R03857, EC 1.3.3.6, 1.3.8.7). Catalysed by acyl-CoA oxidase: acox3, acox1; acyl-CoA dehydrogenase: acadm.
(10) 2-trans-Dodecenoyl-CoA <=> (S)-3-Hydroxydodecanoyl-CoA. (S)-3-Hydroxydodecanoyl-CoA <=> 2-trans-Dodecenoyl-CoA + H2O (R04170, EC 4.2.1.17). Catalysed by enoyl-CoA hydratase: echs1; enoyl-CoA hydratase / 3-hydroxyacyl-CoA dehydrogenase / 3,2-trans-enoyl-CoA isomerase: ehhadh; enoyl-CoA hydratase / long-chain 3-hydroxyacyl-CoA dehydrogenase: hadhab, hadhaa.
(11) (S)-3-Hydroxydodecanoyl-CoA <=> 3-Oxododecanoyl-CoA. (S)-3-Hydroxydodecanoyl-CoA + NAD+ <=> 3-Oxododecanoyl-CoA + NADH + H+ (R04741, EC 1.1.1.211, 1.1.1.35). Catalysed by enoyl-CoA hydratase / 3-hydroxyacyl-CoA dehydrogenase / 3,2-trans-enoyl-CoA isomerase: ehhadh; enoyl-CoA hydratase / long-chain 3-hydroxyacyl-CoA dehydrogenase: hadhab, hadhaa.
(12) 3-Oxododecanoyl-CoA <=> Decanoyl-CoA + Acetyl-CoA. Decanoyl-CoA + Acetyl-CoA <=> CoA + 3-Oxododecanoyl-CoA (R04742, EC 2.3.1.16). Catalysed by acetyl-CoA acyltransferase 2: acaa2.
(13) Decanoyl-CoA => trans-Dec-2-enoyl-CoA. Decanoyl-CoA + FAD <=> trans-Dec-2-enoyl-CoA + FADH2 (R04754, EC 1.3.3.6, 1.3.8.7). Catalysed by acyl-CoA oxidase: acox3, acox1; acyl-CoA dehydrogenase: acadm.
(14) trans-Dec-2-enoyl-CoA <=> (S)-Hydroxydecanoyl-CoA. (S)-Hydroxydecanoyl-CoA <=> trans-Dec-2-enoyl-CoA + H2O (R04744, EC 4.2.1.17). Catalysed by enoyl-CoA hydratase: echs1; enoyl-CoA hydratase / 3-hydroxyacyl-CoA dehydrogenase / 3,2-trans-enoyl-CoA isomerase: ehhadh; enoyl-CoA hydratase / long-chain 3-hydroxyacyl-CoA dehydrogenase: hadhab, hadhaa.
(15) (S)-Hydroxydecanoyl-CoA <=> 3-Oxodecanoyl-CoA. (S)-Hydroxydecanoyl-CoA + NAD+ <=> 3-Oxodecanoyl-CoA + NADH + H+ (R04743, EC 1.1.1.211, 1.1.1.35). Catalysed by enoyl-CoA hydratase / 3-hydroxyacyl-CoA dehydrogenase / 3,2-trans-enoyl-CoA isomerase: ehhadh; enoyl-CoA hydratase / long-chain 3-hydroxyacyl-CoA dehydrogenase: hadhab, hadhaa.
(16) 3-Oxodecanoyl-CoA <=> Octanoyl-CoA + Acetyl-CoA. Octanoyl-CoA + Acetyl-CoA <=> CoA + 3-Oxodecanoyl-CoA (R03778, EC 2.3.1.16). Catalysed by acetyl-CoA acyltransferase 2: acaa2.
(17) Octanoyl-CoA => trans-Oct-2-enoyl-CoA. Octanoyl-CoA + FAD <=> trans-Oct-2-enoyl-CoA + FADH2 (R03777, EC 1.3.3.6, 1.3.8.7). Catalysed by acyl-CoA oxidase: acox3, acox1; acyl-CoA dehydrogenase: acadm.
(18) trans-Oct-2-enoyl-CoA <=> (S)-3-Hydroxyoctanoyl-CoA. (S)-3-Hydroxyoctanoyl-CoA <=> trans-Oct-2-enoyl-CoA + H2O (R04746, EC 4.2.1.17). Catalysed by enoyl-CoA hydratase: echs1; enoyl-CoA hydratase / 3-hydroxyacyl-CoA dehydrogenase / 3,2-trans-enoyl-CoA isomerase: ehhadh; enoyl-CoA hydratase / long-chain 3-hydroxyacyl-CoA dehydrogenase: hadhab, hadhaa.
(19) (S)-3-Hydroxyoctanoyl-CoA <=> 3-Oxooctanoyl-CoA. (S)-3-Hydroxyoctanoyl-CoA + NAD+ <=> 3-Oxooctanoyl-CoA + NADH + H+ (R04745, EC 1.1.1.211, 1.1.1.35). Catalysed by enoyl-CoA hydratase / 3-hydroxyacyl-CoA dehydrogenase / 3,2-trans-enoyl-CoA isomerase: ehhadh; enoyl-CoA hydratase / long-chain 3-hydroxyacyl-CoA dehydrogenase: hadhab, hadhaa.
(20) 3-Oxooctanoyl-CoA <=> Hexanoyl-CoA + Acetyl-CoA. Hexanoyl-CoA + Acetyl-CoA <=> CoA + 3-Oxooctanoyl-CoA (R04747, EC 2.3.1.16). Catalysed by acetyl-CoA acyltransferase 2: acaa2.
(21) Hexanoyl-CoA => trans-Hex-2-enoyl-CoA. Hexanoyl-CoA + FAD <=> trans-Hex-2-enoyl-CoA + FADH2 (R04751, EC 1.3.3.6, 1.3.8.7). Catalysed by acyl-CoA oxidase: acox3, acox1; acyl-CoA dehydrogenase: acadm.
(22) trans-Hex-2-enoyl-CoA <=> (S)-Hydroxyhexanoyl-CoA. (S)-Hydroxyhexanoyl-CoA <=> trans-Hex-2-enoyl-CoA + H2O (R04749, EC 4.2.1.17). Catalysed by enoyl-CoA hydratase: echs1; enoyl-CoA hydratase / 3-hydroxyacyl-CoA dehydrogenase / 3,2-trans-enoyl-CoA isomerase: ehhadh; enoyl-CoA hydratase / long-chain 3-hydroxyacyl-CoA dehydrogenase: hadhab, hadhaa.
(23) (S)-Hydroxyhexanoyl-CoA <=> 3-Oxohexanoyl-CoA. (S)-Hydroxyhexanoyl-CoA + NAD+ <=> 3-Oxohexanoyl-CoA + NADH + H+ (R04748, EC 1.1.1.211, 1.1.1.35). Catalysed by enoyl-CoA hydratase / 3-hydroxyacyl-CoA dehydrogenase / 3,2-trans-enoyl-CoA isomerase: ehhadh; enoyl-CoA hydratase / long-chain 3-hydroxyacyl-CoA dehydrogenase: hadhab, hadhaa.
(24) 3-Oxohexanoyl-CoA <=> Butanoyl-CoA + Acetyl-CoA. Acetyl-CoA + Butanoyl-CoA <=> CoA + 3-Oxohexanoyl-CoA (R01177, EC 2.3.1.16). Catalysed by acetyl-CoA acyltransferase 2: acaa2.
(25) Butanoyl-CoA <=> Crotonoyl-CoA. Butanoyl-CoA + FAD <=> FADH2 + Crotonoyl-CoA (R01175, EC 1.3.3.6, 1.3.8.7). Catalysed by acyl-CoA oxidase: acox3, acox1; acyl-CoA dehydrogenase: acadm.
(26) Crotonoyl-CoA <=> (S)-3-Hydroxybutanoyl-CoA. (S)-3-Hydroxybutanoyl-CoA <=> Crotonoyl-CoA + H2O (R03026, EC 4.2.1.17). Catalysed by enoyl-CoA hydratase: echs1; enoyl-CoA hydratase / 3-hydroxyacyl-CoA dehydrogenase / 3,2-trans-enoyl-CoA isomerase: ehhadh; enoyl-CoA hydratase / long-chain 3-hydroxyacyl-CoA dehydrogenase: hadhab, hadhaa.
(27) (S)-3-Hydroxybutanoyl-CoA <=> Acetoacetyl-CoA. (S)-3-Hydroxybutanoyl-CoA + NAD+ <=> Acetoacetyl-CoA + NADH + H+ (R01975, EC 1.1.1.35). Catalysed by enoyl-CoA hydratase / 3-hydroxyacyl-CoA dehydrogenase / 3,2-trans-enoyl-CoA isomerase: ehhadh.
(28) Acetoacetyl-CoA <=> Acetyl-CoA. 2 Acetyl-CoA <=> CoA + Acetoacetyl-CoA (R00238, EC 2.3.1.16). Catalysed by acetyl-CoA acyltransferase 2: acaa2.

## Fatty acid elongation in mitochondria (module M00085, complete in this genome)
(1) Acyl-CoA + Acetyl-CoA => 3-Oxoacyl-CoA. Acyl-CoA + Acetyl-CoA <=> CoA + 3-Oxoacyl-CoA (R00391, EC 2.3.1.16). Catalysed by acetyl-CoA acyltransferase 2: acaa2.
(2) 3-Oxoacyl-CoA => (3S)-3-Hydroxyacyl-CoA. (3S)-3-Hydroxyacyl-CoA + NAD+ <=> 3-Oxoacyl-CoA + NADH + H+ (R01778, EC 1.1.1.211). Catalysed by enoyl-CoA hydratase / long-chain 3-hydroxyacyl-CoA dehydrogenase: hadhab, hadhaa.
(3) (3S)-3-Hydroxyacyl-CoA => trans-2,3-Dehydroacyl-CoA. (3S)-3-Hydroxyacyl-CoA <=> trans-2,3-Dehydroacyl-CoA + H2O (R02685, EC 4.2.1.17). Catalysed by enoyl-CoA hydratase: echs1; enoyl-CoA hydratase / long-chain 3-hydroxyacyl-CoA dehydrogenase: hadhab, hadhaa.
(4) trans-2,3-Dehydroacyl-CoA => Acyl-CoA. Acyl-CoA + NADP+ <=> trans-2,3-Dehydroacyl-CoA + NADPH + H+ (R07162, EC 1.3.1.38). Catalysed by mitochondrial enoyl-[acyl-carrier protein] reductase / trans-2-enoyl-CoA reductase: mecr.
(5) From the substrate of step 1: Butanoyl-CoA + Acetyl-CoA <=> 3-Oxohexanoyl-CoA. Reaction R01177 (acaa2), as in step 24 of module M00087.
(6) 3-Oxohexanoyl-CoA <=> (S)-Hydroxyhexanoyl-CoA. Reaction R04748 (ehhadh, hadhab, hadhaa), as in step 23 of module M00087.
(7) (S)-Hydroxyhexanoyl-CoA <=> trans-Hex-2-enoyl-CoA. Reaction R04749 (echs1, ehhadh, hadhab, hadhaa), as in step 22 of module M00087.
(8) trans-Hex-2-enoyl-CoA => Hexanoyl-CoA. trans-Hex-2-enoyl-CoA + NADPH + H+ <=> Hexanoyl-CoA + NADP+ (R06985, EC 1.3.1.38). Catalysed by mitochondrial enoyl-[acyl-carrier protein] reductase / trans-2-enoyl-CoA reductase: mecr.
(9) Hexanoyl-CoA + Acetyl-CoA <=> 3-Oxooctanoyl-CoA. Reaction R04747 (acaa2), as in step 20 of module M00087.
(10) 3-Oxooctanoyl-CoA <=> (S)-3-Hydroxyoctanoyl-CoA. Reaction R04745 (ehhadh, hadhab, hadhaa), as in step 19 of module M00087.
(11) (S)-3-Hydroxyoctanoyl-CoA <=> trans-Oct-2-enoyl-CoA. Reaction R04746 (echs1, ehhadh, hadhab, hadhaa), as in step 18 of module M00087.
(12) trans-Oct-2-enoyl-CoA => Octanoyl-CoA. Octanoyl-CoA + NADP+ <=> trans-Oct-2-enoyl-CoA + NADPH + H+ (R03776, EC 1.3.1.38). Catalysed by mitochondrial enoyl-[acyl-carrier protein] reductase / trans-2-enoyl-CoA reductase: mecr.
(13) Octanoyl-CoA + Acetyl-CoA <=> 3-Oxodecanoyl-CoA. Reaction R03778 (acaa2), as in step 16 of module M00087.
(14) 3-Oxodecanoyl-CoA <=> (S)-Hydroxydecanoyl-CoA. Reaction R04743 (ehhadh, hadhab, hadhaa), as in step 15 of module M00087.
(15) (S)-Hydroxydecanoyl-CoA <=> trans-Dec-2-enoyl-CoA. Reaction R04744 (echs1, ehhadh, hadhab, hadhaa), as in step 14 of module M00087.
(16) trans-Dec-2-enoyl-CoA => Decanoyl-CoA. Decanoyl-CoA + NADP+ <=> trans-Dec-2-enoyl-CoA + NADPH + H+ (R04753, EC 1.3.1.38). Catalysed by mitochondrial enoyl-[acyl-carrier protein] reductase / trans-2-enoyl-CoA reductase: mecr.
(17) Decanoyl-CoA + Acetyl-CoA <=> 3-Oxododecanoyl-CoA. Reaction R04742 (acaa2), as in step 12 of module M00087.
(18) 3-Oxododecanoyl-CoA <=> (S)-3-Hydroxydodecanoyl-CoA. Reaction R04741 (ehhadh, hadhab, hadhaa), as in step 11 of module M00087.
(19) (S)-3-Hydroxydodecanoyl-CoA <=> 2-trans-Dodecenoyl-CoA. Reaction R04170 (echs1, ehhadh, hadhab, hadhaa), as in step 10 of module M00087.
(20) 2-trans-Dodecenoyl-CoA => Lauroyl-CoA. Lauroyl-CoA + NADP+ <=> 2-trans-Dodecenoyl-CoA + NADPH + H+ (R03856, EC 1.3.1.38). Catalysed by mitochondrial enoyl-[acyl-carrier protein] reductase / trans-2-enoyl-CoA reductase: mecr.
(21) Lauroyl-CoA + Acetyl-CoA <=> 3-Oxotetradecanoyl-CoA. Reaction R03858 (acaa2), as in step 8 of module M00087.
(22) 3-Oxotetradecanoyl-CoA <=> (S)-3-Hydroxytetradecanoyl-CoA. Reaction R04739 (ehhadh, hadhab, hadhaa), as in step 7 of module M00087.
(23) (S)-3-Hydroxytetradecanoyl-CoA <=> trans-Tetradec-2-enoyl-CoA. Reaction R04740 (echs1, ehhadh, hadhab, hadhaa), as in step 6 of module M00087.
(24) trans-Tetradec-2-enoyl-CoA => Tetradecanoyl-CoA. Tetradecanoyl-CoA + NADP+ <=> trans-Tetradec-2-enoyl-CoA + NADPH + H+ (R03989, EC 1.3.1.38). Catalysed by mitochondrial enoyl-[acyl-carrier protein] reductase / trans-2-enoyl-CoA reductase: mecr.
(25) Tetradecanoyl-CoA + Acetyl-CoA <=> 3-Oxopalmitoyl-CoA. Reaction R03991 (acaa2), as in step 4 of module M00087.
(26) 3-Oxopalmitoyl-CoA <=> (S)-3-Hydroxyhexadecanoyl-CoA. Reaction R04737 (ehhadh, hadhab, hadhaa), as in step 3 of module M00087.
(27) (S)-3-Hydroxyhexadecanoyl-CoA <=> trans-Hexadec-2-enoyl-CoA. Reaction R04738 (echs1, ehhadh, hadhab, hadhaa), as in step 2 of module M00087.
(28) trans-Hexadec-2-enoyl-CoA => Palmitoyl-CoA. Palmitoyl-CoA + NADP+ <=> trans-Hexadec-2-enoyl-CoA + NADPH + H+ (R01278, EC 1.3.1.38). Catalysed by mitochondrial enoyl-[acyl-carrier protein] reductase / trans-2-enoyl-CoA reductase: mecr.

## beta-Oxidation, peroxisome, VLCFA (module M00861, partly present)
(1) (6Z,9Z,12Z,15Z,18Z,21Z)-Tetracosahexaenoyl-CoA => (2E,6Z,9Z,12Z,15Z,18Z,21Z)-Tetracosaheptaenoyl-CoA. (6Z,9Z,12Z,15Z,18Z,21Z)-Tetracosahexaenoyl-CoA + Oxygen <=> (2E,6Z,9Z,12Z,15Z,18Z,21Z)-Tetracosaheptaenoyl-CoA + Hydrogen peroxide (R07934, EC 1.3.3.6). Catalysed by acyl-CoA oxidase: acox3, acox1.
(2) (2E,6Z,9Z,12Z,15Z,18Z,21Z)-Tetracosaheptaenoyl-CoA => (3R,6Z,9Z,12Z,15Z,18Z,21Z)-3-Hydroxytetracosahexaenoyl-CoA. Reaction R07935.
(3) (3R,6Z,9Z,12Z,15Z,18Z,21Z)-3-Hydroxytetracosahexaenoyl-CoA => (6Z,9Z,12Z,15Z,18Z,21Z)-3-Oxotetracosahexaenoyl-CoA. Reaction R07936.
(4) (6Z,9Z,12Z,15Z,18Z,21Z)-3-Oxotetracosahexaenoyl-CoA => (4Z,7Z,10Z,13Z,16Z,19Z)-Docosahexaenoyl-CoA. (4Z,7Z,10Z,13Z,16Z,19Z)-Docosahexaenoyl-CoA + Acetyl-CoA <=> CoA + (6Z,9Z,12Z,15Z,18Z,21Z)-3-Oxotetracosahexaenoyl-CoA (R07937, EC 2.3.1.176). Catalysed by sterol carrier protein 2: scp2a (307160882).
(5) New starting compound: (6Z,9Z,12Z,15Z,18Z)-Tetracosapentaenoyl-CoA => (2E,6Z,9Z,12Z,15Z,18Z)-Tetracosahexaenoyl-CoA. (6Z,9Z,12Z,15Z,18Z)-Tetracosapentaenoyl-CoA + Oxygen <=> (2E,6Z,9Z,12Z,15Z,18Z)-Tetracosahexaenoyl-CoA + Hydrogen peroxide (R07950, EC 1.3.3.6). Catalysed by acyl-CoA oxidase: acox3, acox1.
(6) (2E,6Z,9Z,12Z,15Z,18Z)-Tetracosahexaenoyl-CoA => (3R,6Z,9Z,12Z,15Z,18Z)-3-Hydroxytetracosapentaenoyl-CoA. Reaction R07951.
(7) (3R,6Z,9Z,12Z,15Z,18Z)-3-Hydroxytetracosapentaenoyl-CoA => (6Z,9Z,12Z,15Z,18Z)-3-Oxotetracosapentaenoyl-CoA. Reaction R07952.
(8) (6Z,9Z,12Z,15Z,18Z)-3-Oxotetracosapentaenoyl-CoA => (4Z,7Z,10Z,13Z,16Z)-Docosapentaenoyl-CoA. (4Z,7Z,10Z,13Z,16Z)-Docosapentaenoyl-CoA + Acetyl-CoA <=> CoA + (6Z,9Z,12Z,15Z,18Z)-3-Oxotetracosapentaenoyl-CoA (R07953, EC 2.3.1.176). Catalysed by sterol carrier protein 2: scp2a.

## Fatty acid biosynthesis, initiation (module M00082, partly present)
(1) Acetyl-CoA => Malonyl-CoA. Reaction R00742.
(2) Malonyl-CoA => Malonyl-[acyl-carrier protein]. Malonyl-CoA + Acyl-carrier protein <=> CoA + Malonyl-[acyl-carrier protein] (R01626, EC 2.3.1.85). Catalysed by fatty acid synthase, animal type: fasn.
(3) From the substrate of step 1: Acetyl-CoA => Acetyl-[acyl-carrier protein]. Acetyl-CoA + Acyl-carrier protein <=> CoA + Acetyl-[acyl-carrier protein] (R01624, EC 2.3.1.85). Catalysed by fatty acid synthase, animal type: fasn.
(4) Acetyl-[acyl-carrier protein] + Malonyl-[acyl-carrier protein] => Acetoacetyl-[acp]. Reaction R04355 (fasn, oxsm), as in step 1 of module M00083.

## Further reactions
  Hexadecanoic acid => Palmitoyl-CoA. ATP + Hexadecanoic acid + CoA <=> AMP + Palmitoyl-CoA + Diphosphate (R01280, EC 6.2.1.3). Catalysed by long-chain-fatty-acid---CoA ligase: acsl6 (307144409), acsl5 (307147124), acsl1a (307150749), acsl4b (307159698), acsl3b (307161531), acsl3a (307167563), acsl1b (307170764), acsl4a (307171126), acsl2 (307173237).
  Hexadecanoyl-[acp] => Hexadecanoic acid. Hexadecanoyl-[acp] + H2O <=> Acyl-carrier protein + Hexadecanoic acid (R01706, EC 2.3.1.85). Catalysed by fatty acid synthase, animal type: fasn.
  Hexadecanoyl-[acp] => 3-Oxostearoyl-[acp]. Hexadecanoyl-[acp] + Malonyl-[acyl-carrier protein] <=> 3-Oxostearoyl-[acp] + Acyl-carrier protein + CO2 (R07762, EC 2.3.1.179). Catalysed by 3-oxoacyl-[acyl-carrier-protein] synthase II: oxsm.
  Palmitoyl-CoA => Hexadecanoic acid. Palmitoyl-CoA + H2O <=> CoA + Hexadecanoic acid (R01274, EC 3.1.2.22). Catalysed by palmitoyl-protein thioesterase: ppt2b (307162801), ppt1 (307163187).
  3-Oxostearoyl-CoA => 3-Hydroxyoctadecanoyl-CoA. 3-Oxostearoyl-CoA + NADPH + H+ <=> 3-Hydroxyoctadecanoyl-CoA + NADP+ (R07759, EC 1.1.1.330). Catalysed by 17beta-estradiol 17-dehydrogenase / very-long-chain 3-oxoacyl-CoA reductase: hsd17b12a (307150911), hsd17b12b (307154903), hsd20b2 (307158236).
  (2E)-Octadecenoyl-CoA => Stearoyl-CoA. (2E)-Octadecenoyl-CoA + NADPH + H+ <=> Stearoyl-CoA + NADP+ (R07761, EC 1.3.1.93). Catalysed by very-long-chain enoyl-CoA reductase: tecrb (307152525), tecrl2a (307153480), tecrl2b (307161184), tecra (307166947).
  Links Stearoyl-CoA and Oleoyl-CoA. Stearoyl-CoA + 2 Ferrocytochrome b5 + Oxygen + 2 H+ <=> Oleoyl-CoA + 2 Ferricytochrome b5 + 2 H2O (R02222, EC 1.14.19.1). Catalysed by stearoyl-CoA desaturase (Delta-9 desaturase): scd (307146878), scdb (307149226).
  Linoleoyl-CoA => gamma-Linolenoyl-CoA. Linoleoyl-CoA + 2 Ferrocytochrome b5 + Oxygen + 2 H+ <=> gamma-Linolenoyl-CoA + 2 Ferricytochrome b5 + 2 H2O (R03814, EC 1.14.19.3). Catalysed by acyl-CoA 6-desaturase (Delta-6 desaturase): fads2 (307151073).
  (9Z,12Z,15Z)-Octadecatrienoyl-CoA => (6Z,9Z,12Z,15Z)-Octadecatetraenoyl-CoA. (9Z,12Z,15Z)-Octadecatrienoyl-CoA + 2 Ferrocytochrome b5 + Oxygen + 2 H+ <=> (6Z,9Z,12Z,15Z)-Octadecatetraenoyl-CoA + 2 Ferricytochrome b5 + 2 H2O (R07933, EC 1.14.19.3). Catalysed by acyl-CoA 6-desaturase (Delta-6 desaturase): fads2.
  Oleoyl-CoA => (6Z,9Z)-Octadecadienoyl-CoA. Oleoyl-CoA + 2 Ferrocytochrome b5 + Oxygen + 2 H+ <=> (6Z,9Z)-Octadecadienoyl-CoA + 2 Ferricytochrome b5 + 2 H2O (R12167, EC 1.14.19.3). Catalysed by acyl-CoA 6-desaturase (Delta-6 desaturase): fads2.
  L-Palmitoylcarnitine => Palmitoyl-CoA. Palmitoyl-CoA + L-Carnitine <=> CoA + L-Palmitoylcarnitine (R01923, EC 2.3.1.21). Catalysed by carnitine O-palmitoyltransferase 2: cpt2 (307173508).
  (9Z,12Z,15Z,18Z,21Z)-Tetracosapentaenoyl-CoA => (6Z,9Z,12Z,15Z,18Z,21Z)-Tetracosahexaenoyl-CoA. (9Z,12Z,15Z,18Z,21Z)-Tetracosapentaenoyl-CoA + 2 Ferrocytochrome b5 + Oxygen + 2 H+ <=> (6Z,9Z,12Z,15Z,18Z,21Z)-Tetracosahexaenoyl-CoA + 2 Ferricytochrome b5 + 2 H2O (R11110, EC 1.14.19.3). Catalysed by acyl-CoA 6-desaturase (Delta-6 desaturase): fads2.
  (9Z,12Z,15Z,18Z)-Tetracosatetraenoyl-CoA => (6Z,9Z,12Z,15Z,18Z)-Tetracosapentaenoyl-CoA. (9Z,12Z,15Z,18Z)-Tetracosatetraenoyl-CoA + 2 Ferrocytochrome b5 + Oxygen + 2 H+ <=> (6Z,9Z,12Z,15Z,18Z)-Tetracosapentaenoyl-CoA + 2 Ferricytochrome b5 + 2 H2O (R11111, EC 1.14.19.3). Catalysed by acyl-CoA 6-desaturase (Delta-6 desaturase): fads2.
  Icosenoyl-CoA => (8Z,11Z)-Icosadienoyl-CoA. Icosenoyl-CoA + 2 Ferrocytochrome b5 + Oxygen + 2 H+ <=> (8Z,11Z)-Icosadienoyl-CoA + 2 Ferricytochrome b5 + 2 H2O (R12168, EC 1.14.19.3). Catalysed by acyl-CoA 6-desaturase (Delta-6 desaturase): fads2.
  (11Z,14Z,17Z)-Icosatrienoyl-CoA => (8Z,11Z,14Z,17Z)-Icosatetraenoyl-CoA. (11Z,14Z,17Z)-Icosatrienoyl-CoA + 2 Ferrocytochrome b5 + Oxygen + 2 H+ <=> (8Z,11Z,14Z,17Z)-Icosatetraenoyl-CoA + 2 Ferricytochrome b5 + 2 H2O (R12170, EC 1.14.19.3). Catalysed by acyl-CoA 6-desaturase (Delta-6 desaturase): fads2.
  (11Z,14Z)-Icosadienoyl-CoA => 8,11,14-Eicosatrienoyl-CoA. (11Z,14Z)-Icosadienoyl-CoA + 2 Ferrocytochrome b5 + Oxygen + 2 H+ <=> 8,11,14-Eicosatrienoyl-CoA + 2 Ferricytochrome b5 + 2 H2O (R12171, EC 1.14.19.3). Catalysed by acyl-CoA 6-desaturase (Delta-6 desaturase): fads2.

## Other genes on the map
  elovl5 (307149506): elongation of very long chain fatty acids protein 5 [K10244; EC 2.3.1.199]
  elovl4b (307146139): elongation of very long chain fatty acids protein 4 [K10249; EC 2.3.1.199]
  elovl8a (307162008): elongation of very long chain fatty acids protein 4 [K10249; EC 2.3.1.199]
  elovl4a (307172134): elongation of very long chain fatty acids protein 4 [K10249; EC 2.3.1.199]
  elovl8b (307173174): elongation of very long chain fatty acids protein 4 [K10249; EC 2.3.1.199]
  hsd17b8 (307163265): 17beta-estradiol 17-dehydrogenase / 3alpha(17beta)-hydroxysteroid dehydrogenase (NAD+) / 3-oxoacyl-[acyl-carrier protein] reductase alpha subunit [K13370; EC 1.1.1.62, 1.1.1.239]

## Modules complete in this genome
  beta-Oxidation, acyl-CoA synthesis (M00086)
  Fatty acid biosynthesis, elongation (M00083)
  Fatty acid elongation in mitochondria (M00085)
  beta-Oxidation (M00087)
